61171.3 (emmamglass/ProbioticsAndWomensHealth): Aminobenzoate degradation
Organism: Holdemania filiformis
6 reactions and 10 genes.
The model file names no subsystems; reactions are grouped by the subsystem or pathway that their identifiers have in BiGG, VMH, KEGG or MetaCyc, so a group may be only a fragment of its pathway.
Gene identifiers with a prefix, such as ciu:G4D55_18125, appear to be sequence matches in KEGG and can belong to other species.

1. 4-Nitrophenylphosphatase, EC 3.1.3.1, 3.1.3.2, 3.1.3.41
   4-Nitrophenyl phosphate + H2O <-> PNP + Phosphate  (cytosol)
   Genes: ciu:G4D55_18125

2. 4-nitrophenol,NADH:oxygen oxidoreductase (2-hydroxylating), EC 1.14.13.29
   PNP + NADH + O2 + H+ <-> 4-Nitrocatechol + H2O + NAD  (cytosol)
   Genes: cwo:Cwoe_0945

3. vanillin:NAD oxidoreductase, EC 1.2.1.67
   Vanillin + H2O + NAD <-> Vanillate + NADH + 2 H+  (cytosol)
   Genes: pstg:E8M01_18255 or phr:C6569_00880

4. Acylamide aminohydrolase, EC 3.5.1.4
   Benzamide + H2O -> NH3 + Benzoate  (cytosol)
   Genes: bbe:BBR47_25460 or vei:Veis_0353 or tum:CBW65_14850 or lagg:B0E33_10030

5. Benzoyl phosphate phosphohydrolase, EC 3.6.1.7
   Benzoyl phosphate + H2O -> Phosphate + H+ + Benzoate  (cytosol)
   Genes: elm:ELI_4584

6. (S)-2-Hydroxy-2-Phenylacetate:Acceptor 2-Oxidoreductase, EC 1.1.99.31
   (S)-Mandelate + FMN <-> Benzoylformate + FMNH2  (cytosol)
   Genes: bhm:D558_0941

Genes: ciu:G4D55_18125, pstg:E8M01_18255, phr:C6569_00880, bbe:BBR47_25460, vei:Veis_0353, tum:CBW65_14850, lagg:B0E33_10030, elm:ELI_4584, bhm:D558_0941, cwo:Cwoe_0945